One subsystem of NT5042 (franciscozorrilla/melanie_screen_GEMs), a genome-scale metabolic model of an organism or community that the file does not name: 10 reactions and 13 genes.
The model file names no subsystems; reactions are grouped by the subsystem or pathway that their identifiers have in BiGG, VMH, KEGG or MetaCyc, so a group may be only a fragment of its pathway.

- 2-Dehydro-3-deoxy-D-gluconate 6-phosphate -> Glyceraldehyde 3-phosphate + Pyruvate in the cytosol. 2-dehydro-3-deoxy-phosphogluconate aldolase (EC 4.1.2.55), encoded by NC_014334_2_2399 or NC_014334_2_2431.
- Glyceraldehyde 3-phosphate + Sedoheptulose 7-phosphate <-> D-Erythrose 4-phosphate + D-Fructose 6-phosphate in the cytosol. Transaldolase (EC 2.2.1.2), encoded by NC_014334_2_2481.
- Sedoheptulose 1,7-bisphosphate <-> Dihydroxyacetone phosphate + D-Erythrose 4-phosphate in the cytosol. Sedoheptulose 1,7-bisphosphate D-glyceraldehyde-3-phosphate-lyase (EC 4.1.2.13), encoded by NC_014334_2_180 or NC_014334_2_359.
- D-Glucose 6-phosphate + NADP+ <-> 6-phospho-D-glucono-1,5-lactone + H+ + NADPH in the cytosol. Glucose 6-phosphate dehydrogenase (EC 1.1.1.49), encoded by NC_014334_2_666.
- 6-phospho-D-glucono-1,5-lactone + H2O -> 6-Phospho-D-gluconate + H+ in the cytosol. 6-phosphogluconolactonase (EC 3.1.1.31), encoded by NC_014334_2_761.
- 6-Phospho-D-gluconate + NADP+ -> CO2 + NADPH + D-Ribulose 5-phosphate in the cytosol. Phosphogluconate dehydrogenase (EC 1.1.1.44), encoded by NC_014334_2_1524 or NC_014334_2_251.
- D-Ribulose 5-phosphate <-> D-Xylulose 5-phosphate in the cytosol. Ribulose 5-phosphate 3-epimerase (EC 5.1.3.1), encoded by NC_014334_2_1465.
- Alpha-D-Ribose 5-phosphate <-> D-Ribulose 5-phosphate in the cytosol. Ribose-5-phosphate isomerase (EC 5.3.1.6), encoded by NC_014334_2_2090 or NC_014334_2_2434.
- D-Glucose 6-phosphate <-> Beta D glucose 6 phosphate in the cytosol. Glucose 6 phosphate isomerase (EC 5.3.1.9), encoded by NC_014334_2_998.
- ATP + Sedoheptulose 7-phosphate -> ADP + H+ + Sedoheptulose 1,7-bisphosphate in the cytosol. Phosphofructokinase (s7p) (EC 2.7.1.11), no gene assigned.

Subsystem: Pentose phosphate pathway